R_gnavus (DriesClose/Validation-PaRMMoSaHN): sucrose degradation I (sucrose phosphotransferase)
Organism: an organism or community that the file does not name
3 reactions and 1 gene.

- ATP + D-Fructose -> H+ + ADP + D-fructose-6-phosphate in the cytosol. ATP:D-fructose 6-phosphotransferase (EC 2.7.1.4), encoded by BPNJPA_13445.
- ATP + D-Fructose -> H+ + ADP + 6-O-phosphonato-beta-D-fructofuranose in the cytosol. ATP:D-fructose 6-phosphotransferase (EC 2.7.1.4), encoded by BPNJPA_13445.
- ATP + FRUCTOSE -> H+ + ADP + 6-O-phosphonato-beta-D-fructofuranose in the cytosol. ATP:D-fructose 6-phosphotransferase (EC 2.7.1.4), encoded by BPNJPA_13445.